Reactions with no subsystem in Corynebacterium glutamicum ATCC 13032 (part 3 of 4)
Subsystem of cglutamicum_growth_product_cost (HamedRst/GEM-engine), a genome-scale metabolic model of Corynebacterium glutamicum ATCC 13032. It holds 667 reactions and 241 genes.

reaction | equation | compartment | EC | gene rule | PMID
GLCS1: Glycogen synthase (ADPGlc) | ADPglucose => ADP + H+ + Glycogen | cytosol | 2.4.1.21 | - | -
GLUabc: L-glutamate transport via ABC system | L-Glutamate [extracellular space] + ATP [cytosol] + H2O [cytosol] => L-Glutamate [cytosol] + ADP [cytosol] + H+ [cytosol] + Phosphate [cytosol] | several | 3.6.3.21 | (lcl_NC_006958_1_prot_WP_003858824_1_1289 and lcl_NC_006958_1_prot_WP_003858826_1_1288) or (lcl_NC_006958_1_prot_WP_011014778_1_1849 and lcl_NC_006958_1_prot_WP_011265847_1_1852) | -
GLUabcpp: L-glutamate transport via ABC system (periplasm) | ATP [cytosol] + H2O [cytosol] + L-Glutamate [periplasm] => L-Glutamate [cytosol] + Phosphate [cytosol] + H+ [cytosol] + ADP [cytosol] | several | 3.6.3.21 | lcl_NC_006958_1_prot_WP_011014778_1_1849 or lcl_NC_006958_1_prot_WP_011265847_1_1852 or (lcl_NC_006958_1_prot_WP_011014778_1_1849 and lcl_NC_006958_1_prot_WP_011265847_1_1852) | -
GLUt4: Na+/glutamate symport | L-Glutamate [extracellular space] + Sodium [extracellular space] => L-Glutamate [cytosol] + Sodium [cytosol] | several | - | lcl_NC_006958_1_prot_WP_011015206_1_2431 | -
GLYBt2r: Glycine betaine transport via proton symport, reversible | H+ [extracellular space] + Glycine betaine [extracellular space] <=> H+ [cytosol] + Glycine betaine [cytosol] | several | - | lcl_NC_006958_1_prot_WP_011015047_1_2216 or lcl_NC_006958_1_prot_WP_011265645_1_867 | -
GLYBtex: Glycine betaine transport via diffusion (extracellular to periplasm) | Glycine betaine [extracellular space] <=> Glycine betaine [periplasm] | several | - | - | -
GLYBt2pp: Glycine betaine transport via proton symport (periplasm) | H+ [periplasm] + Glycine betaine [periplasm] => H+ [cytosol] + Glycine betaine [cytosol] | several | - | lcl_NC_006958_1_prot_WP_011015605_1_2929 | -
GLYCLTtex: Glycolate transport via diffusion (extracellular to periplasm) | Glycolate [extracellular space] <=> Glycolate [periplasm] | several | - | - | -
GLYCLTt4pp: Glycolate transport via sodium symport (periplasm) | Sodium [periplasm] + Glycolate [periplasm] => Sodium [cytosol] + Glycolate [cytosol] | several | - | lcl_NC_006958_1_prot_WP_011013917_1_810 | -
GLYCTO1: Glycolate oxidase | O2 + Glycolate => Glyoxylate + Hydrogen peroxide | cytosol | 1.1.3.15 | lcl_NC_006958_1_prot_WP_011015033_1_2198 | -
GLYCLTDx: Glycolate dehydrogenase (NAD) | NADH + Glyoxylate + H+ => NAD+ + Glycolate | cytosol | 1.1.1.29, 1.1.1.26, 1.1.1.79 | lcl_NC_006958_1_prot_WP_003859319_1_2238 | -
GLYCLTt2rpp: Glycolate transport via proton symport, reversible (periplasm) | Glycolate [periplasm] + H+ [periplasm] <=> Glycolate [cytosol] + H+ [cytosol] | several | - | - | -
GLYCLTDy: Glycolate dehydrogenase (NADP) | Glyoxylate + H+ + NADPH => NADP+ + Glycolate | cytosol | 1.1.1.79 | lcl_NC_006958_1_prot_WP_003859319_1_2238 | -
GLYCOe: Glycogen hydrolysis by samylases | 1124 H2O + Glycogen (n=1500 repeat units) (glc alpha 1,4/6 glc) => 750 D-Glucose + 375 Maltose | extracellular space | - | lcl_NC_006958_1_prot_WP_011013948_1_864 | -
GLYtex: Glycine transport via diffusion (extracellular to periplasm) | Glycine [extracellular space] <=> Glycine [periplasm] | several | - | - | -
GLYt2pp: Glycine transport in via proton symport (periplasm) | Glycine [periplasm] + H+ [periplasm] => H+ [cytosol] + Glycine [cytosol] | several | - | lcl_NC_006958_1_prot_WP_080558826_1_458 | -
GSNK: Guanosine kinase | ATP + Guanosine => GMP + H+ + ADP | cytosol | 2.7.1.73 | - | -
GTPCII2: GTP cyclohydrolase II (25drapp) | GTP + 3 H2O => 2,5-Diamino-6-(ribosylamino)-4-(3H)-pyrimidinone 5'-phosphate + Diphosphate + 2 H+ + Formate | cytosol | 3.5.4.25 | - | -
GTPHs: GTP amine hydrolysis (spontaneous) | GTP + H2O + H+ => XTP + Ammonium | cytosol | - | none (spontaneous) | -
GUAt2r: Guanine reversible transport via proton symport | Guanine [extracellular space] + H+ [extracellular space] => Guanine [cytosol] + H+ [cytosol] | several | - | lcl_NC_006958_1_prot_WP_011265630_1_801 | -
GUAD: Guanine deaminase | H2O + H+ + Guanine => Ammonium + Xanthine | cytosol | 3.5.4.3 | lcl_NC_006958_1_prot_WP_011013788_1_623 | -
XPPT: Xanthine phosphoribosyltransferase | 5-Phospho-alpha-D-ribose 1-diphosphate + Xanthine => Diphosphate + Xanthosine 5'-phosphate | cytosol | 2.4.2.8, 2.4.2.22 | lcl_NC_006958_1_prot_WP_003856205_1_1427 | -
GUAPRT: Guanine phosphoribosyltransferase | 5-Phospho-alpha-D-ribose 1-diphosphate + Guanine => Diphosphate + GMP | cytosol | 2.4.2.8, 2.4.2.22, 2.4.2.7 | lcl_NC_006958_1_prot_WP_003856205_1_1427 | -
GUAtex: Guanine transport via diffusion (extracellular to periplasm) | Guanine [extracellular space] <=> Guanine [periplasm] | several | - | - | -
GUAt2pp: Guanine transport in via proton symport (periplasm) | H+ [periplasm] + Guanine [periplasm] => Guanine [cytosol] + H+ [cytosol] | several | - | lcl_NC_006958_1_prot_WP_011265630_1_801 | -
H2Ot: H2O transport via diffusion | H2O [extracellular space] <=> H2O [cytosol] | several | - | none (spontaneous) | -
H2Otex: H2O transport via diffusion (extracellular to periplasm) | H2O [extracellular space] <=> H2O [periplasm] | several | - | none (spontaneous) | -
H2Otpp: H2O transport via diffusion (periplasm) | H2O [periplasm] <=> H2O [cytosol] | several | - | none (spontaneous) | -
HDCEAtexi: Hexadecenoate transport via facilitated irreversible diffusion (extracellular to periplasm) | Hexadecenoate (n-C16:1) [extracellular space] => Hexadecenoate (n-C16:1) [periplasm] | several | - | - | -
HEX4: Hexokinase (D-mannose:ATP) | ATP + D-Mannose => H+ + ADP + D-Mannose 6-phosphate | cytosol | 2.7.1.1, 2.7.1.7 | - | -
HG2tex: Mercury (Hg+2) transport via diffusion (extracellular to periplasm) | Hg2+ [extracellular space] <=> Hg2+ [periplasm] | several | - | - | -
HGt: Mercury transport | Hg2+ [extracellular space] <=> Hg2+ [cytosol] | several | - | lcl_NC_006958_1_prot_WP_003861284_1_1140 | -
HG2abcpp: Mercury (Hg+2) ABC transporter (periplasm) | ATP [cytosol] + H2O [cytosol] + Hg2+ [cytosol] => Hg2+ [periplasm] + Phosphate [cytosol] + H+ [cytosol] + ADP [cytosol] | several | - | lcl_NC_006958_1_prot_WP_011015537_1_2842 | -
HISabc: L-histidine transport via ABC system | L-Histidine [extracellular space] + ATP [cytosol] + H2O [cytosol] => L-Histidine [cytosol] + H+ [cytosol] + ADP [cytosol] + Phosphate [cytosol] | several | 3.6.3.21 | lcl_NC_006958_1_prot_WP_003858826_1_1288 | -
HISt2rpp: L-histidine reversible transport via proton symport (periplasm) | H+ [periplasm] + L-Histidine [periplasm] <=> H+ [cytosol] + L-Histidine [cytosol] | several | - | - | -
HISTP: Histidinol-phosphatase | H2O + L-Histidinol phosphate => L-Histidinol + Phosphate | cytosol | 3.1.3.15 | lcl_NC_006958_1_prot_WP_011265625_1_777 | -
HPAtex: 4-hydroxyphenylacetate transport via diffusion (extracellular to periplasm) | 4-Hydroxyphenylacetate [extracellular space] <=> 4-Hydroxyphenylacetate [periplasm] | several | - | lcl_NC_006958_1_prot_WP_011013439_1_166 | -
4HOXPACt2pp: 4 hydroxyphenylacetate transport in via proton symport periplasm | H+ [periplasm] + 4-Hydroxyphenylacetate [periplasm] => H+ [cytosol] + 4-Hydroxyphenylacetate [cytosol] | several | - | lcl_NC_006958_1_prot_WP_003857140_1_156 or lcl_NC_006958_1_prot_WP_011014966_1_2112 | -
HPPK2: 6-hydroxymethyl-dihydropterin pyrophosphokinase | ATP + 6-hydroxymethyl dihydropterin => AMP + H+ + 6-hydroxymethyl-dihydropterin pyrophosphate | cytosol | 2.7.6.3 | - | -
HPYRI: Hydroxypyruvate isomerase | Hydroxypyruvate <=> 2-Hydroxy-3-oxopropanoate | cytosol | 5.3.1.22 | lcl_NC_006958_1_prot_WP_011015147_1_2348 | -
TRSARr: Tartronate semialdehyde reductase | NADH + H+ + 2-Hydroxy-3-oxopropanoate <=> (R)-Glycerate + NAD+ | cytosol | 1.1.1.60, 1.1.1.- | - | -
HPYRRx: Hydroxypyruvate reductase (NADH) | NADH + Hydroxypyruvate + H+ => (R)-Glycerate + NAD+ | cytosol | 1.1.1.81, 1.1.1.29, 1.1.1.26 | lcl_NC_006958_1_prot_WP_003859319_1_2238 | -
HPYRRy: Hydroxypyruvate reductase (NADPH) | Hydroxypyruvate + NADPH + H+ => (R)-Glycerate + NADP+ | cytosol | 1.1.1.81, 1.1.1.79, 1.1.1.- | lcl_NC_006958_1_prot_WP_003859319_1_2238 | -
HXANt2pp: Hypoxanthine transport in via proton symport (periplasm) | Hypoxanthine [periplasm] + H+ [periplasm] => H+ [cytosol] + Hypoxanthine [cytosol] | several | - | lcl_NC_006958_1_prot_WP_011265630_1_801 | -
HYXNtpp: Hypoxanthine transport (periplasm) | Hypoxanthine [periplasm] <=> Hypoxanthine [cytosol] | several | - | - | -
HXANt2r: Hypoxanthine reversible transport via proton symport | Hypoxanthine [extracellular space] + H+ [extracellular space] => H+ [cytosol] + Hypoxanthine [cytosol] | several | - | lcl_NC_006958_1_prot_WP_011265630_1_801 | -
HXAtex: Hexanoate transport via diffusion (extracellular to periplasm) | Hexanoate (n-C6:0) [extracellular space] <=> Hexanoate (n-C6:0) [periplasm] | several | - | - | -
FACOAL60t2pp: Fatty-acid-CoA ligase (hexanoate transport via vectoral Co-A coupling) | ATP [cytosol] + H+ [periplasm] + CoA [cytosol] + Hexanoate (n-C6:0) [periplasm] => AMP [cytosol] + H+ [cytosol] + Diphosphate [cytosol] + Hexanoyl-CoA (n-C6:0CoA) [cytosol] | several | - | lcl_NC_006958_1_prot_WP_011013532_1_281 or lcl_NC_006958_1_prot_WP_011265702_1_1162 | -
ACOAD2f: Acyl-CoA dehydrogenase (hexanoyl-CoA) | FAD + Hexanoyl-CoA (n-C6:0CoA) <=> FADH2 + Trans-Hex-2-enoyl-CoA | cytosol | 1.3.99.3 | - | -
ACOAD2: Acyl-CoA dehydrogenase (hexanoyl-CoA) | NADH + H+ + Trans-Hex-2-enoyl-CoA => NAD+ + Hexanoyl-CoA (n-C6:0CoA) | cytosol | 1.3.1.44 | lcl_NC_006958_1_prot_WP_011014050_1_985 | -
FACOAE60: Fatty-acid-CoA thioesterase (hexanoate) | H2O + Hexanoyl-CoA (n-C6:0CoA) => H+ + CoA + Hexanoate (n-C6:0) | cytosol | - | - | -
HYPOE: Hypothetical enyme | Pyridoxamine 5'-phosphate + H2O => Pyridoxamine + Phosphate | cytosol | 3.1.3.74 | lcl_NC_006958_1_prot_WP_011265914_1_2139 | -
ICITtex: Citrate transport via diffusion extracellular to periplasm | Isocitrate [extracellular space] <=> Isocitrate [periplasm] | several | - | - | -
ILEt2r: L isoleucine reversible transport via proton symport | L-Isoleucine [extracellular space] + H+ [extracellular space] <=> L-Isoleucine [cytosol] + H+ [cytosol] | several | - | lcl_NC_006958_1_prot_WP_011015030_1_2193 or lcl_NC_006958_1_prot_WP_011015619_1_2945 | -
ILEt2rpp: L-isoleucine reversible transport via proton symport (periplasm) | L-Isoleucine [periplasm] + H+ [periplasm] <=> L-Isoleucine [cytosol] + H+ [cytosol] | several | - | - | -
INSTt2: Inositol transport in via proton symport | Myo-Inositol [extracellular space] + H+ [extracellular space] <=> Myo-Inositol [cytosol] + H+ [cytosol] | several | - | lcl_NC_006958_1_prot_WP_011013450_1_180 | -
ISETACtex: Isethionate transport via diffusion (extracellular to periplasm) | Isethionic acid [extracellular space] <=> Isethionic acid [periplasm] | several | - | - | -
KAS16: 3-hydroxy-myristoyl-ACP synthesis | Malonyl-[acyl-carrier protein] + Dodecanoyl-ACP (n-C12:0ACP) + NADPH + 2 H+ => (R)-3-Hydroxytetradecanoyl-[acyl-carrier protein] + CO2 + Acyl carrier protein + NADP+ | cytosol | - | lcl_NC_006958_1_prot_WP_011013562_1_317 or lcl_NC_006958_1_prot_WP_011013723_1_531 | -
3HAD140: 3-hydroxyacyl-[acyl-carrier-protein] dehydratase (n-C14:0) | (R)-3-Hydroxytetradecanoyl-[acyl-carrier protein] => H2O + Trans-Tetradec-2-enoyl-[acyl-carrier protein] | cytosol | 4.2.1.61, 2.3.1.86, 2.3.1.-, 2.3.1.85, 4.2.1.59 | - | -
EAR140x: Enoyl-[acyl-carrier-protein] reductase (NADH) (n-C14:0) | NADH + H+ + Trans-Tetradec-2-enoyl-[acyl-carrier protein] => NAD+ + Myristoyl-ACP (n-C14:0ACP) | cytosol | 2.3.1.- | - | -
AGPAT140: 1-tetradecanoyl-sn-glycerol 3-phosphate O-acyltransferase (n-C14:0) | 1-tetradecanoyl-sn-glycerol 3-phosphate + Myristoyl-ACP (n-C14:0ACP) => Acyl carrier protein + 1,2-ditetradecanoyl-sn-glycerol 3-phosphate | cytosol | 2.3.1.51 | - | -
LCARS: Lacaldehyde reductase (S-propane-1,2-diol forming) | NADH + H+ + L-Lactaldehyde <=> (S)-Propane-1,2-diol + NAD+ | cytosol | 1.1.1.77 | - | -
LCTSt3ipp: Lactose transport via proton aniport (periplasm) | H+ [periplasm] + Lactose [cytosol] => H+ [cytosol] + Lactose [periplasm] | several | - | lcl_NC_006958_1_prot_WP_003854698_1_647 | -
LACZpp: B-galactosidase | H2O + Lactose => D-Glucose + D-Galactose | periplasm | 3.2.1.108, 3.2.1.23 | lcl_NC_006958_1_prot_314 | -
GALabcpp: D-galactose transport via ABC system (periplasm) | ATP [cytosol] + D-Galactose [periplasm] + H2O [cytosol] => Phosphate [cytosol] + H+ [cytosol] + D-Galactose [cytosol] + ADP [cytosol] | several | 3.6.3.17 | lcl_NC_006958_1_prot_WP_011013333_1_33 | -
LEUt2r: L leucine reversible transport via proton symport | H+ [extracellular space] + L-Leucine [extracellular space] <=> L-Leucine [cytosol] + H+ [cytosol] | several | - | lcl_NC_006958_1_prot_WP_011015030_1_2193 or lcl_NC_006958_1_prot_WP_011015619_1_2945 | -
LEUt4rpp: L-leucine transport in via sodium symport | Sodium [periplasm] + L-Leucine [periplasm] <=> L-Leucine [cytosol] + Sodium [cytosol] | several | - | - | -
LYSabc: L-lysine transport via ABC system | ATP [cytosol] + L-Lysine [extracellular space] + H2O [cytosol] => L-Lysine [cytosol] + Phosphate [cytosol] + H+ [cytosol] + ADP [cytosol] | several | 3.6.3.21 | lcl_NC_006958_1_prot_WP_003858826_1_1288 | -
LYSt3pp: L-lysine transport out via proton antiport (cytoplasm to periplasm) | L-Lysine [cytosol] + H+ [periplasm] => H+ [cytosol] + L-Lysine [periplasm] | several | - | lcl_NC_006958_1_prot_WP_003854734_1_1226 | -
LYSabcpp: L-lysine transport via ABC system (periplasm) | ATP [cytosol] + L-Lysine [periplasm] + H2O [cytosol] => L-Lysine [cytosol] + Phosphate [cytosol] + H+ [cytosol] + ADP [cytosol] | several | 3.6.3.21 | lcl_NC_006958_1_prot_WP_003858826_1_1288 or lcl_NC_006958_1_prot_WP_011014778_1_1849 or (lcl_NC_006958_1_prot_WP_003858824_1_1289 and lcl_NC_006958_1_prot_WP_003858826_1_1288) | -
MALTHXtexi: Maltohexaose transport via diffusion (extracellular to periplasm) irreversible | Maltohexaose [extracellular space] => Maltohexaose [periplasm] | several | - | - | -
MG2tex: Magnesium (Mg+2) transport via diffusion (extracellular to periplasm) | Magnesium [extracellular space] <=> Magnesium [periplasm] | several | - | - | -
MG2uabcpp: Magnesium (Mg+2) ABC transporter (ubtake, periplasm) | ATP [cytosol] + Magnesium [periplasm] + H2O [cytosol] => Phosphate [cytosol] + Magnesium [cytosol] + H+ [cytosol] + ADP [cytosol] | several | 3.6.3.2 | lcl_NC_006958_1_prot_WP_003863396_1_224 | -
MGt5: Magnesium transport in/out via permease (no H+) | Magnesium [extracellular space] => Magnesium [cytosol] | several | - | lcl_NC_006958_1_prot_WP_003863396_1_224 or lcl_NC_006958_1_prot_WP_011013358_1_62 | -
MLDCP1Bpp: Murein L,D-carboxypeptidase (murein4p4p) (periplasm) | H2O + Two linked disacharide tetrapeptide murein units (uncrosslinked, middle of chain) => D-Alanine + Two linked disacharide tetrapeptide and tripeptide murein units (uncrosslinked, middle of chain) | periplasm | 3.4.17.13 | - | -
DALAt2pp: D-alanine transport in via proton symport (periplasm) | D-Alanine [periplasm] + H+ [periplasm] => D-Alanine [cytosol] + H+ [cytosol] | several | - | lcl_NC_006958_1_prot_WP_080558826_1_458 | -
MLTGY2pp: Murein lytic transglycosylase (murein4p3p) (periplasm) | Two linked disacharide tetrapeptide and tripeptide murein units (uncrosslinked, middle of chain) => N-Acetyl-D-glucosamine(anhydrous)N-Acetylmuramyl-tripeptide + N-Acetyl-D-glucosamine(anhydrous)N-Acetylmuramyl-tetrapeptide | periplasm | - | - | -
AGM3PApp: N-Acetyl-D-glucosamine(anhydrous)N-Acetylmuramyl-tripeptide amidase (periplasm) | H2O + N-Acetyl-D-glucosamine(anhydrous)N-Acetylmuramyl-tripeptide => N-Acetyl-D-glucosamine(anhydrous)N-Acetylmuramic acid + L-alanine-D-glutamate-meso-2,6-diaminoheptanedioate | periplasm | - | - | -
AGM4PApp: N-Acetyl-D-glucosamine(anhydrous)N-Acetylmuramyl-tetrapeptide amidase (periplasm) | H2O + N-Acetyl-D-glucosamine(anhydrous)N-Acetylmuramyl-tetrapeptide => N-Acetyl-D-glucosamine(anhydrous)N-Acetylmuramic acid + L-alanine-D-glutamate-meso-2,6-diaminoheptanedioate-D-alanine | periplasm | - | - | -
MLDEP2pp: Murein L,D-endopeptidase (murein5px3p) (periplasm) | H2O + Two disacharide linked murein units, pentapeptide corsslinked tripeptide (A2pm->A2pm) (middle of chain) => Two linked disacharide pentapeptide and tripeptide murein units (uncrosslinked, middle of chain) | periplasm | - | lcl_NC_006958_1_prot_WP_011013579_1_334 or lcl_NC_006958_1_prot_WP_011013932_1_834 | -
MLTG5: Maltodextrin glucosidase (maltoheptaose) | Maltoheptaose + H2O => D-Glucose + Maltohexaose | cytosol | 3.2.1.20 | lcl_NC_006958_1_prot_WP_011013948_1_864 | -
MLTG4: Maltodextrin glucosidase (maltohexaose) | Maltohexaose + H2O => D-Glucose + Maltopentaose | cytosol | 3.2.1.20 | lcl_NC_006958_1_prot_WP_011013948_1_864 | -
MLTG3: Maltodextrin glucosidase (maltopentaose) | H2O + Maltopentaose => Maltotetraose + D-Glucose | cytosol | 3.2.1.20, 3.2.1.74 | lcl_NC_006958_1_prot_WP_011013948_1_864 | -
MLTG2: Maltodextrin glucosidase (maltotetraose) | Maltotetraose + H2O => D-Glucose + Maltotriose | cytosol | - | lcl_NC_006958_1_prot_WP_011013948_1_864 | -
MLTG1: Maltodextrin glucosidase (maltotriose) | Maltotriose + H2O => D-Glucose + Maltose | cytosol | 3.2.1.20 | lcl_NC_006958_1_prot_WP_011013948_1_864 | -
MLTGY4pp: Murein lytic transglycosylase (murein4px4p4p) (periplasm) | Three disacharide linked murein units (tetrapeptide crosslinked tetrapeptide (A2pm->D-ala), one uncrosslinked tetrapaptide) (middle of chain) => N-Acetyl-D-glucosamine(anhydrous)N-Acetylmuramyl-tetrapeptide + Two disacharide linked murein units, tetrapeptide corsslinked tetrapeptide (A2pm->D-ala) (middle of chain) | periplasm | - | - | -
MMCD: Methylmalonyl-CoA decarboxylase | H+ + (S)-Methylmalonyl-CoA => Propanoyl-CoA + CO2 | cytosol | 4.1.1.9, 4.1.1.41 | - | -
MCITS: 2-methylcitrate synthase | Propanoyl-CoA + H2O + Oxaloacetate => 2-Methylcitrate + H+ + CoA | cytosol | 2.3.3.5 | - | -
MNNH: D-mannonate hydrolyase | D-Mannonate => 2-Dehydro-3-deoxy-D-gluconate + H2O | cytosol | 4.2.1.8 | - | -
MOHMT: 3-methyl-2-oxobutanoate hydroxymethyltransferase | 3-Methyl-2-oxobutanoate + H2O + 5,10-Methylenetetrahydrofolate => 2-Dehydropantoate + 5,6,7,8-Tetrahydrofolate | cytosol | 2.1.2.11 | lcl_NC_006958_1_prot_WP_011265464_1_115 | -
MPTG: Murein polymerizing transglycosylase | 2 Undecaprenyl-diphospho-N-acetylmuramoyl-(N-acetylglucosamine)-L-ala-D-glu-meso-2,6-diaminopimeloyl-D-ala-D-ala [cytosol] => 2 Undecaprenyl diphosphate [cytosol] + Two linked disacharide pentapeptide murein units (uncrosslinked, middle of chain) [periplasm] + 2 H+ [cytosol] | several | - | lcl_NC_006958_1_prot_WP_011013529_1_276 or lcl_NC_006958_1_prot_WP_011015547_1_2855 or lcl_NC_006958_1_prot_WP_011015622_1_2951 | -
MPTG2: Murein polymerizing transglycosylase 2 (three linked units) | Undecaprenyl-diphospho-N-acetylmuramoyl-(N-acetylglucosamine)-L-ala-D-glu-meso-2,6-diaminopimeloyl-D-ala-D-ala [cytosol] + Two linked disacharide pentapeptide murein units (uncrosslinked, middle of chain) [periplasm] => Undecaprenyl diphosphate [cytosol] + H+ [cytosol] + Three linked disacharide pentapeptide murein units (uncrosslinked, middle of chain) [periplasm] | several | - | lcl_NC_006958_1_prot_WP_011013529_1_276 or lcl_NC_006958_1_prot_WP_011015622_1_2951 | -
MPTGex: Murein polymerizing transglycosylase | 2 Undecaprenyl-diphospho-N-acetylmuramoyl-(N-acetylglucosamine)-L-ala-D-glu-meso-2,6-diaminopimeloyl-D-ala-D-ala => Two linked disacharide pentapeptide murein units (uncrosslinked, middle of chain) + 2 Undecaprenyl diphosphate + 2 H+ | extracellular space | - | lcl_NC_006958_1_prot_WP_011013529_1_276 | -
MCTP1Aex: Murein crosslinking transpeptidase 1A:(A2pm->D-ala) (periplasm) | Two linked disacharide pentapeptide murein units (uncrosslinked, middle of chain) => Two disacharide linked murein units, pentapeptide crosslinked tetrapeptide (A2pm->D-ala) (middle of chain) + D-Alanine | extracellular space | - | lcl_NC_006958_1_prot_WP_011013529_1_276 | -
MCTP1Bex: Murein crosslinking transpeptidase 1B:(A2pm->A2pm) (periplasm) | Two linked disacharide pentapeptide murein units (uncrosslinked, middle of chain) => Two disacharide linked murein units, pentapeptide corsslinked tripeptide (A2pm->A2pm) (middle of chain) + D-Alanyl-D-alanine | extracellular space | - | lcl_NC_006958_1_prot_WP_011013529_1_276 | -
MPTG2ex: Murein polymerizing transglycosylase 2 (three linked units) | Two linked disacharide pentapeptide murein units (uncrosslinked, middle of chain) + Undecaprenyl-diphospho-N-acetylmuramoyl-(N-acetylglucosamine)-L-ala-D-glu-meso-2,6-diaminopimeloyl-D-ala-D-ala => Undecaprenyl diphosphate + Three linked disacharide pentapeptide murein units (uncrosslinked, middle of chain) + H+ | extracellular space | - | lcl_NC_006958_1_prot_WP_011013529_1_276 | -
MCTP2Aex: Murein crosslinking transpeptidase 1A:(A2pm->D-ala) (periplasm) | Three linked disacharide pentapeptide murein units (uncrosslinked, middle of chain) => 2 D-Alanine + Three disacharide linked murein units (pentapeptide crosslinked tetrapeptide (A2pm->D-ala) tetrapeptide corsslinked tetrapeptide (A2pm->D-ala)) (middle of chain) | extracellular space | - | lcl_NC_006958_1_prot_WP_011013529_1_276 | -
NAabcO: Sodium transport out via ABC system | ATP [cytosol] + Sodium [cytosol] + H2O [cytosol] => Phosphate [cytosol] + H+ [cytosol] + Sodium [extracellular space] + ADP [cytosol] | several | 3.6.3.15, 3.6.3.7 | lcl_NC_006958_1_prot_WP_003861735_1_1916 | -
NACODA: N-acetylornithine deacetylase | H2O + N-Acetyl-L-glutamate 5-semialdehyde => Acetate + L-Glutamate 5-semialdehyde | cytosol | - | lcl_NC_006958_1_prot_WP_011015336_1_2602 | -
G5SADs: L-glutamate 5-semialdehyde dehydratase (spontaneous) | L-Glutamate 5-semialdehyde => H2O + H+ + 1-Pyrroline-5-carboxylate | cytosol | - | none (spontaneous) | -
PUTA3 | H2O + L-Glutamate 5-semialdehyde + NAD+ => L-Glutamate + NADH + 2 H+ | cytosol | 1.5.1.12, 1.2.1.88 | lcl_NC_006958_1_prot_WP_011013390_1_100 | -
NADN: NAD nucleosidase | NAD+ + H2O => H+ + ADPribose + Nicotinamide | cytosol | 3.5.1.-, 3.2.2.5, 3.2.2.6 | - | -
ADPRDP: ADPribose diphosphatase | ADPribose + H2O => Alpha-D-Ribose 5-phosphate + AMP + 2 H+ | cytosol | 3.6.1.13 | lcl_NC_006958_1_prot_WP_003854931_1_1118 or lcl_NC_006958_1_prot_WP_003859635_1_2107 or lcl_NC_006958_1_prot_WP_011014097_1_1037 or lcl_NC_006958_1_prot_WP_011014349_1_1378 | -
R5PP: Ribose 5-phosphate phosphatase | Alpha-D-Ribose 5-phosphate + H2O => D-Ribose + Phosphate | cytosol | - | lcl_NC_006958_1_prot_WP_003858506_1_891 | -
NADTRHD: NAD transhydrogenase | NAD+ + NADPH => NADH + NADP+ | cytosol | 1.6.1.2, 1.6.1.3, 1.6.1.1 | lcl_NC_006958_1_prot_WP_011015264_1_2512 | -
NAt3_1: Sodium proton antiporter  HNA is 11 | Sodium [cytosol] + H+ [extracellular space] => H+ [cytosol] + Sodium [extracellular space] | several | - | lcl_NC_006958_1_prot_WP_003853720_1_2605 or lcl_NC_006958_1_prot_WP_011014107_1_1049 or lcl_NC_006958_1_prot_WP_011014364_1_1395 or lcl_NC_006958_1_prot_WP_011015337_1_2604 or lcl_NC_006958_1_prot_WP_011265998_1_2606 or (lcl_NC_006958_1_prot_WP_003853720_1_2605 and lcl_NC_006958_1_prot_WP_011013519_1_265 and lcl_NC_006958_1_prot_WP_011015337_1_2604) or (lcl_NC_006958_1_prot_WP_003853720_1_2605 and lcl_NC_006958_1_prot_WP_011015337_1_2604 and lcl_NC_006958_1_prot_WP_011265998_1_2606) or (lcl_NC_006958_1_prot_WP_003853711_1_2609 and lcl_NC_006958_1_prot_WP_003853720_1_2605 and lcl_NC_006958_1_prot_WP_011013519_1_265 and lcl_NC_006958_1_prot_WP_011015337_1_2604) or (lcl_NC_006958_1_prot_WP_003853711_1_2609 and lcl_NC_006958_1_prot_WP_003853720_1_2605 and lcl_NC_006958_1_prot_WP_011015337_1_2604 and lcl_NC_006958_1_prot_WP_011265998_1_2606) | -
NAt3pp: Sodium transport out via proton antiport (cytoplasm to periplasm) | Sodium [cytosol] + H+ [periplasm] => Sodium [periplasm] + H+ [cytosol] | several | - | lcl_NC_006958_1_prot_WP_011014107_1_1049 or lcl_NC_006958_1_prot_WP_011014364_1_1395 | -
NH4OHDs: NH4OH dissociation | H+ + Ammonium hydroxide <=> Ammonium + H2O | cytosol | - | - | -
NH4t: Ammonia reversible transport | Ammonium [extracellular space] <=> Ammonium [cytosol] | several | - | lcl_NC_006958_1_prot_WP_011014854_1_1956 (can also be spontaneous) | -
NH4tex: Ammonia transport via diffusion (extracellular to periplasm) | Ammonium [extracellular space] <=> Ammonium [periplasm] | several | - | none (spontaneous) | -
NH4tpp: Ammonia reversible transport (periplasm) | Ammonium [periplasm] <=> Ammonium [cytosol] | several | - | none (spontaneous) | -
NI2abcpp: Nickle (Ni+2) ABC transporter (periplasm) | ATP [cytosol] + Nickel [cytosol] + H2O [cytosol] => Nickel [periplasm] + Phosphate [cytosol] + H+ [cytosol] + ADP [cytosol] | several | 3.6.3.24 | lcl_NC_006958_1_prot_WP_011015537_1_2842 | -
NI2tex: Nickel transport via diffusion (extracellular to periplasm) | Nickel [extracellular space] <=> Nickel [periplasm] | several | - | none (spontaneous) | -
NI2t3pp: Nickle (Ni+2) transport out via proton antiport (periplasm) | H+ [periplasm] + Nickel [cytosol] => H+ [cytosol] + Nickel [periplasm] | several | - | lcl_NC_006958_1_prot_WP_011014254_1_1243 | -
NO3tex: Nitrate transport via diffusion (extracellular to periplasm) | Nitrate [extracellular space] <=> Nitrate [periplasm] | several | - | - | -
NOt: NO transport (diffusion) | Nitric oxide [extracellular space] <=> Nitric oxide [cytosol] | several | - | - | -
NODOx: Nitric oxide dioxygenase | NADH + 2 Nitric oxide + 2 O2 => NAD+ + H+ + 2 Nitrate | cytosol | 1.14.12.17 | lcl_NC_006958_1_prot_WP_011015425_1_2711 | -
NODOy: Nitric oxide dioxygenase | 2 Nitric oxide + 2 O2 + NADPH => H+ + 2 Nitrate + NADP+ | cytosol | 1.14.12.17 | lcl_NC_006958_1_prot_WP_011015425_1_2711 | -
NT5C: 5'-nucleotidase | Nicotinate D-ribonucleotide + H2O => Nicotinate D-ribonucleoside + Phosphate | cytosol | 3.1.3.5, 3.1.3.- | - | -
O2t: O2 transport  diffusion | O2 [extracellular space] <=> O2 [cytosol] | several | - | none (spontaneous) | -
O2tpp: O2 transport via diffusion (periplasm) | O2 [periplasm] <=> O2 [cytosol] | several | - | none (spontaneous) | -
OBDHc: 2-Oxobutanoate dehydrogenase, cytosolic | NAD+ + CoA + 2-Oxobutanoate => NADH + Propanoyl-CoA + CO2 | cytosol | - | lcl_NC_006958_1_prot_WP_042383473_1_2879 | -
OCDCAtexi: Octadecanoate transport via facilitated irreversible diffusion (extracellular to periplasm) | Octadecanoate (n-C18:0) [extracellular space] => Octadecanoate (n-C18:0) [periplasm] | several | - | - | -
OCTAtex: Octanoate transport via diffusion (extracellular to periplasm) | Octanoate (n-C8:0) [extracellular space] <=> Octanoate (n-C8:0) [periplasm] | several | - | - | -
FACOAL80t2pp: Fatty-acid-CoA ligase (octanoate transport via vectoral Co-A coupling) | ATP [cytosol] + H+ [periplasm] + CoA [cytosol] + Octanoate (n-C8:0) [periplasm] => AMP [cytosol] + Octanoyl-CoA (n-C8:0CoA) [cytosol] + H+ [cytosol] + Diphosphate [cytosol] | several | - | lcl_NC_006958_1_prot_WP_011013532_1_281 or lcl_NC_006958_1_prot_WP_011265702_1_1162 | -
FACOAE80: Fatty-acid-CoA thioesterase (octanoate) | H2O + Octanoyl-CoA (n-C8:0CoA) => Octanoate (n-C8:0) + H+ + CoA | cytosol | - | - | -
OIVD2: 2-oxoisovalerate dehydrogenase (acylating; 3-methyl-2-oxobutanoate) | CoA + 3-Methyl-2-oxobutanoate + NAD+ => NADH + Isobutyryl-CoA + CO2 | cytosol | 1.2.1.25 | lcl_NC_006958_1_prot_WP_042383473_1_2879 | -
OIVD3: 2-oxoisovalerate dehydrogenase (acylating; 3-methyl-2-oxopentanoate) | (S)-3-Methyl-2-oxopentanoate + NAD+ + CoA => 2-Methylbutanoyl-CoA + CO2 + NADH | cytosol | 1.2.1.25, 1.2.1.- | lcl_NC_006958_1_prot_WP_042383473_1_2879 | -
OMCDC: 2-Oxo-4-methyl-3-carboxypentanoate decarboxylation | H+ + 3-Carboxy-4-methyl-2-oxopentanoate => CO2 + 4-Methyl-2-oxopentanoate | cytosol | 1.1.1.85 | none (spontaneous) | -
OIVD1r: 2-oxoisovalerate dehydrogenase (acylating; 4-methyl-2-oxopentaoate) | 4-Methyl-2-oxopentanoate + NAD+ + CoA => NADH + CO2 + Isovaleryl-CoA | cytosol | 1.2.1.25, 1.2.1.- | lcl_NC_006958_1_prot_WP_042383473_1_2879 | -
ORNabc: Ornithine transport via ABC system | ATP [cytosol] + H2O [cytosol] + Ornithine [extracellular space] => Ornithine [cytosol] + Phosphate [cytosol] + H+ [cytosol] + ADP [cytosol] | several | 3.6.3.21 | lcl_NC_006958_1_prot_WP_003858826_1_1288 | -
OXACOAL | ATP + CoA + Oxalate => Oxalyl-CoA + AMP + Diphosphate | cytosol | 6.2.1.8 | - | -
OXCDC: Oxalyl-CoA decarboxylase | Oxalyl-CoA + H+ => Formyl-CoA + CO2 | cytosol | 4.1.1.8 | - | -
FCOAH2: Formyl coa hydrolase | Formyl-CoA + H2O => H+ + Formate + CoA | cytosol | 3.1.2.10 | lcl_NC_006958_1_prot_WP_011014521_1_1616 | -
PACt1: Phenylacetic acid transport via outer membrane porin | Phenylacetic acid [extracellular space] <=> Phenylacetic acid [periplasm] | several | - | lcl_NC_006958_1_prot_WP_011013439_1_166 | -
PACt3: Phenylacetic acid transport via sodium symport MSF | Sodium [periplasm] + Phenylacetic acid [periplasm] <=> Sodium [cytosol] + Phenylacetic acid [cytosol] | several | - | lcl_NC_006958_1_prot_WP_011013917_1_810 | -
PDXPP: Pyridoxine 5-phosphate phosphatase | Pyridoxine 5'-phosphate + H2O => Pyridoxine + Phosphate | cytosol | 3.1.3.74 | lcl_NC_006958_1_prot_WP_003853955_1_2498 or lcl_NC_006958_1_prot_WP_011015468_1_2761 or lcl_NC_006958_1_prot_WP_011265914_1_2139 | -
PGAMT: Phosphoglucosamine mutase | D-Glucosamine 1-phosphate <=> D-Glucosamine 6-phosphate | cytosol | 5.4.2.10 | - | -
PGM_1 | 3-Phospho-D-glycerate <=> D-Glycerate 2-phosphate | cytosol | - | lcl_NC_006958_1_prot_WP_003859329_1_2233 | -
PGP160abcpp: Phosphatidylglycerophosphate transport via ABC system (n-C16:0, periplasm) | ATP [cytosol] + H2O [cytosol] + Phosphatidylglycerophosphate (dihexadecanoyl, n-C16:0) [cytosol] => Phosphatidylglycerophosphate (dihexadecanoyl, n-C16:0) [periplasm] + Phosphate [cytosol] + H+ [cytosol] + ADP [cytosol] | several | - | lcl_NC_006958_1_prot_WP_011014011_1_937 or lcl_NC_006958_1_prot_WP_011014362_1_1393 or lcl_NC_006958_1_prot_WP_011015020_1_2182 | -
PGPP160pp: Phosphatidylglycerol phosphate phosphatase (periplasm, n-C16:0) | H2O + Phosphatidylglycerophosphate (dihexadecanoyl, n-C16:0) => Phosphatidylglycerol (dihexadecanoyl, n-C16:0) + Phosphate | periplasm | 3.1.3.27 | - | -
PGPP160: Phosphatidylglycerol phosphate phosphatase (n-C16:0) | H2O + Phosphatidylglycerophosphate (dihexadecanoyl, n-C16:0) => Phosphatidylglycerol (dihexadecanoyl, n-C16:0) + Phosphate | cytosol | 3.1.3.27 | - | -
PG160abcpp: Phosphatidylglycerol transport via ABC system (n-C16:0, periplasm) | ATP [cytosol] + H2O [cytosol] + Phosphatidylglycerol (dihexadecanoyl, n-C16:0) [cytosol] => ADP [cytosol] + H+ [cytosol] + Phosphatidylglycerol (dihexadecanoyl, n-C16:0) [periplasm] + Phosphate [cytosol] | several | - | lcl_NC_006958_1_prot_WP_011014011_1_937 or lcl_NC_006958_1_prot_WP_011014362_1_1393 or lcl_NC_006958_1_prot_WP_011015020_1_2182 | -
PGSA120: Phosphatidylglycerol synthase (n-C12:0) | CDP-1,2-didodecanoylglycerol + Glycerol 3-phosphate => H+ + CMP + Phosphatidylglycerophosphate (didodecanoyl, n-C12:0) | cytosol | 2.7.8.5 | - | -
PGPP120: Phosphatidylglycerol phosphate phosphatase (n-C14:0) | H2O + Phosphatidylglycerophosphate (didodecanoyl, n-C12:0) => Phosphatidylglycerol (didodecanoyl, n-C12:0) + Phosphate | cytosol | 3.1.3.27 | - | -
PG120abcpp: Phosphatidylglycerol transport via ABC system (n-C12:0, periplasm) | ATP [cytosol] + H2O [cytosol] + Phosphatidylglycerol (didodecanoyl, n-C12:0) [cytosol] => Phosphatidylglycerol (didodecanoyl, n-C12:0) [periplasm] + H+ [cytosol] + ADP [cytosol] + Phosphate [cytosol] | several | - | lcl_NC_006958_1_prot_WP_011014011_1_937 or lcl_NC_006958_1_prot_WP_011014362_1_1393 or lcl_NC_006958_1_prot_WP_011015020_1_2182 | -
PGSA140: Phosphatidylglycerol synthase (n-C14:0) | CDP-1,2-ditetradecanoylglycerol + Glycerol 3-phosphate => Phosphatidylglycerophosphate (ditetradecanoyl, n-C14:0) + H+ + CMP | cytosol | - | - | -
PGP140abcpp: Phosphatidylglycerophosphate transport via ABC system (n-C14:0, periplasm) | ATP [cytosol] + H2O [cytosol] + Phosphatidylglycerophosphate (ditetradecanoyl, n-C14:0) [cytosol] => Phosphatidylglycerophosphate (ditetradecanoyl, n-C14:0) [periplasm] + Phosphate [cytosol] + H+ [cytosol] + ADP [cytosol] | several | - | lcl_NC_006958_1_prot_WP_011014011_1_937 or lcl_NC_006958_1_prot_WP_011014362_1_1393 or lcl_NC_006958_1_prot_WP_011015020_1_2182 | -
PGPP140pp: Phosphatidylglycerol phosphate phosphatase (periplasm, n-C14:0) | H2O + Phosphatidylglycerophosphate (ditetradecanoyl, n-C14:0) => Phosphatidylglycerol (ditetradecanoyl, n-C14:0) + Phosphate | periplasm | - | - | -
PGPP140: Phosphatidylglycerol phosphate phosphatase (n-C14:0) | H2O + Phosphatidylglycerophosphate (ditetradecanoyl, n-C14:0) => Phosphatidylglycerol (ditetradecanoyl, n-C14:0) + Phosphate | cytosol | - | - | -
PG140abcpp: Phosphatidylglycerol transport via ABC system (n-C14:0, periplasm) | ATP [cytosol] + Phosphatidylglycerol (ditetradecanoyl, n-C14:0) [cytosol] + H2O [cytosol] => Phosphate [cytosol] + Phosphatidylglycerol (ditetradecanoyl, n-C14:0) [periplasm] + H+ [cytosol] + ADP [cytosol] | several | - | lcl_NC_006958_1_prot_WP_011014011_1_937 or lcl_NC_006958_1_prot_WP_011014362_1_1393 or lcl_NC_006958_1_prot_WP_011015020_1_2182 | -
PGSA161: Phosphatidylglycerol synthase (n-C16:1) | CDP-1,2-dihexadec-9-enoylglycerol + Glycerol 3-phosphate => H+ + CMP + Phosphatidylglycerophosphate (dihexadec-9-enoyl, n-C16:1) | cytosol | 2.7.8.5 | - | -
PGP161abcpp: Phosphatidylglycerophosphate transport via ABC system (n-C16:1, periplasm) | ATP [cytosol] + Phosphatidylglycerophosphate (dihexadec-9-enoyl, n-C16:1) [cytosol] + H2O [cytosol] => Phosphatidylglycerophosphate (dihexadec-9-enoyl, n-C16:1) [periplasm] + Phosphate [cytosol] + H+ [cytosol] + ADP [cytosol] | several | - | lcl_NC_006958_1_prot_WP_011014011_1_937 or lcl_NC_006958_1_prot_WP_011014362_1_1393 or lcl_NC_006958_1_prot_WP_011015020_1_2182 | -
PGPP161pp: Phosphatidylglycerol phosphate phosphatase (periplasm, n-C16:1) | H2O + Phosphatidylglycerophosphate (dihexadec-9-enoyl, n-C16:1) => Phosphatidylglycerol (dihexadec-9-enoyl, n-C16:1) + Phosphate | periplasm | 3.1.3.27 | - | -
PGPP161: Phosphatidylglycerol phosphate phosphatase (n-C16:1) | H2O + Phosphatidylglycerophosphate (dihexadec-9-enoyl, n-C16:1) => Phosphate + Phosphatidylglycerol (dihexadec-9-enoyl, n-C16:1) | cytosol | 3.1.3.27 | - | -
PG161abcpp: Phosphatidylglycerol transport via ABC system (n-C16:1, periplasm) | ATP [cytosol] + H2O [cytosol] + Phosphatidylglycerol (dihexadec-9-enoyl, n-C16:1) [cytosol] => Phosphate [cytosol] + Phosphatidylglycerol (dihexadec-9-enoyl, n-C16:1) [periplasm] + H+ [cytosol] + ADP [cytosol] | several | - | lcl_NC_006958_1_prot_WP_011014011_1_937 or lcl_NC_006958_1_prot_WP_011014362_1_1393 or lcl_NC_006958_1_prot_WP_011015020_1_2182 | -
PGSA180: Phosphatidylglycerol synthase (n-C18:0) | CDP-1,2-dioctadecanoylglycerol + Glycerol 3-phosphate => H+ + CMP + Phosphatidylglycerophosphate (dioctadecanoyl, n-C18:0) | cytosol | 2.7.8.5 | - | -
PGP180abcpp: Phosphatidylglycerophosphate transport via ABC system (n-C18:0, periplasm) | ATP [cytosol] + Phosphatidylglycerophosphate (dioctadecanoyl, n-C18:0) [cytosol] + H2O [cytosol] => Phosphatidylglycerophosphate (dioctadecanoyl, n-C18:0) [periplasm] + Phosphate [cytosol] + H+ [cytosol] + ADP [cytosol] | several | - | lcl_NC_006958_1_prot_WP_011014011_1_937 or lcl_NC_006958_1_prot_WP_011014362_1_1393 or lcl_NC_006958_1_prot_WP_011015020_1_2182 | -
PGPP180pp: Phosphatidylglycerol phosphate phosphatase (periplasm, n-C18:0) | Phosphatidylglycerophosphate (dioctadecanoyl, n-C18:0) + H2O => Phosphatidylglycerol (dioctadecanoyl, n-C18:0) + Phosphate | periplasm | 3.1.3.27 | - | -
PGPP180: Phosphatidylglycerol phosphate phosphatase (n-C18:0) | Phosphatidylglycerophosphate (dioctadecanoyl, n-C18:0) + H2O => Phosphate + Phosphatidylglycerol (dioctadecanoyl, n-C18:0) | cytosol | 3.1.3.27 | - | -